Published model iVS941_fixed: Carbohydrate Metabolism
Organism: an organism that the file does not name
1 reaction.
The model file names no subsystems; reactions are grouped by the subsystem or pathway that their identifiers have in BiGG, VMH, KEGG or MetaCyc, so a group may be only a fragment of its pathway.

1. acetolactate decarboxylase, EC 4.1.1.5
   (S)-2-Acetolactate + H+ → R Acetoin C4H8O2 + CO2  (cytoplasm)